Path2Models BMID000000141722: Zeatin biosynthesis
Organism: Anaerococcus prevotii (strain ATCC 9321 / DSM 20548 / JCM 6508 / PC1)
1 reaction and 1 gene.
The model assigns no subsystems; reactions are grouped by the KEGG pathway of their KEGG reaction, so a group may be only a fragment of its pathway. Arrows are two-way because the pipeline did not curate directions.

1. delta2-isopentenyl-diphosphate:tRNA isopentenyltransferase (MNXR59223_i), EC 2.5.1.75, 2.5.1.8
   Dimethylallyl diphosphate + polynucleotide <-> diphosphate(3-) + tRNA containing 6-isopentenyladenosine  (intracellular)
   Genes: Apre_0950
   KEGG R01122